Citrobacter_youngae_Metacyc (JunGeng/Microbiota-D3): adenosine nucleotides degradation II
Organism: Citrobacter youngae
3 reactions and 6 genes.

1. AMP phosphatase;AMP 5'-nucleotidase;AMP phosphohydrolase;5'-AMP nucleotidase, EC 3.1.3.5
   AMP + H2O => adenosine + phosphate  (system)
   Genes: WP_124021485.1

2. adenosine deaminase, EC 3.5.4.4
   adenosine + H+ + H2O => ammonium + inosine  (system)
   Genes: WP_124021754.1

3. inosine phosphorylase, EC 2.4.2.1
   inosine + phosphate <=> hypoxanthine + alpha-D-ribose-1-phosphate  (system)
   Genes: deoD [WP_000224864.1] or ppnP [WP_003021477.1] or xapA [WP_048210993.1] or WP_124022054.1
   Evidence: PMID 11337031

Genes: deoD, ppnP, xapA, WP_124022054.1, WP_124021485.1, WP_124021754.1